940296.3 (emmamglass/PATHGENN): Nicotinate and nicotinamide metabolism
Organism: Neisseria gonorrhoeae TCDC-NG08107
14 reactions and 20 genes.
The model file names no subsystems; reactions are grouped by the subsystem or pathway that their identifiers have in BiGG, VMH, KEGG or MetaCyc, so a group may be only a fragment of its pathway.
Identifiers like ngo:NGO0390 are KEGG genes, often of other species, which seem to stand in for this genome's matching genes.

1. Rxnbwi-19.X (rxn38696_c), EC 2.7.1.23
   NAD + ATP <=> NADP + ADP + H+  (cytosol)
   Genes: ngo:NGO0390

2. Nicotinamidase (rxn38280_c), EC 3.5.1.19, 3.5.1.4
   Nicotinamide + H2O <=> Niacin + NH3  (cytosol)
   Genes: ngk:NGK_2318

3. Nicotinate Phosphoribosyltransferase (rxn31946_c), EC 2.4.2.11
   Nicotinate ribonucleotide + PPi <=> PRPP + Niacin  (cytosol)
   Genes: ngk:NGK_0833 or aaxa:NCTC10138_01451

4. Nad(P)(+) Transhydrogenase (B-Specific) (rxn32580_c), EC 1.6.1.1, 1.6.1.2, 1.6.1.3
   NAD + NADPH <=> NADH + NADP  (cytosol)
   Genes: ngo:NGO1472 or ngk:NGK_1735

5. Nicotinamide-D-ribonucleotide amidohydrolase (rxn01669_c), EC 3.5.1.42
   Nicotinamide ribonucleotide + H2O <=> NH3 + Nicotinate ribonucleotide  (cytosol)
   Genes: ngo:NGO2058 or dal:Dalk_4012

6. Nicotinate D-ribonucleotide phosphohydrolase (rxn02400_c), EC 3.1.3.5
   H2O + Nicotinate ribonucleotide => Nicotinate D-ribonucleoside + Phosphate  (cytosol)
   Genes: hip:CGSHiEE_04680 or pib:BBD41_29180 or ngk:NGK_0724 or bana:BARAN1_0251

7. Atp:Nicotinamide-Nucleotide Adenylyltransferase, Nucleus (rxn35310_c), EC 2.7.7.1, 2.7.7.18
   ATP + Nicotinate ribonucleotide => PPi + Deamido-NAD  (cytosol)
   Genes: gdj:Gdia_1083 or ngo:NGO2080

8. Nad(+) Synthetase (rxn32216_c), EC 6.3.1.5, 6.3.5.1
   Deamido-NAD + ATP + NH3 => NAD + PPi + AMP + 2 H+  (cytosol)
   Genes: ngo:NGO0654

9. Nad(+) Synthase (Glutamine-Hydrolysing) (rxn33083_c), EC 6.3.5.1
   H2O + ATP + L-Glutamine + Deamido-NAD => NAD + PPi + AMP + L-Glutamate + 2 H+  (cytosol)
   Genes: lhk:LHK_01269

10. Nicotinamide ribonucleotide phosphohydrolase (rxn30860_c), EC 3.1.3.5
   H2O + Nicotinamide ribonucleotide <=> N-Ribosylnicotinamide + Phosphate  (cytosol)
   Genes: hip:CGSHiEE_04680 or pib:BBD41_29180 or ngk:NGK_0724 or bana:BARAN1_0251

11. Atp:Nicotinamide-Nucleotide Adenylyltransferase, Nucleus (rxn35311_c), EC 2.7.7.1, 2.7.7.18
   ATP + Nicotinamide ribonucleotide <=> NAD + PPi  (cytosol)
   Genes: gdj:Gdia_1083 or ngo:NGO2080

12. Methylitaconate delta2-delta3-isomerase (rxn02204_c), EC 5.3.3.6
   Methylitaconate <=> Dimethylmaleic acid  (cytosol)
   Genes: dku:Desku_3124

13. L-Aspartate Oxidase (rxn20003_c), EC 1.4.3.16
   O2 + L-Aspartate => H2O2 + Iminoaspartate  (cytosol)
   Genes: ngo:NGO1568

14. Quinolinate Synthase (rxn20661_c), EC 2.5.1.72
   Glycerone-phosphate + Iminoaspartate => Quinolinate + 2 H2O + Phosphate + H+  (cytosol)
   Genes: saga:M5M_19155 or ngk:NGK_1860

Genes: ngo:NGO0390, ngk:NGK_2318, ngo:NGO1472, ngk:NGK_1735, saga:M5M_19155, ngk:NGK_1860, ngk:NGK_0833, aaxa:NCTC10138_01451, ngo:NGO0654, ngo:NGO2058, dal:Dalk_4012, hip:CGSHiEE_04680, pib:BBD41_29180, ngk:NGK_0724, bana:BARAN1_0251, lhk:LHK_01269, gdj:Gdia_1083, ngo:NGO2080, dku:Desku_3124, ngo:NGO1568